Butirosin and neomycin biosynthesis in Neisseria gonorrhoeae (strain ATCC 700825 / FA 1090)
Subsystem of Path2Models BMID000000141702, a genome-scale metabolic model of Neisseria gonorrhoeae (strain ATCC 700825 / FA 1090). It holds 2 reactions and 2 genes.
The model assigns no subsystems; reactions are grouped by the KEGG pathway of their KEGG reaction, so a group may be only a fragment of its pathway. Arrows are two-way because the pipeline did not curate directions.

reaction | equation | compartment | EC | gene rule | PMID
MNXR2720_i: ATP:D-glucose 6-phosphotransferase | H(+) + beta-D-glucose 6-phosphate(2-) + ADP <=> ATP + D-glucopyranose | intracellular | 2.7.1.1, 2.7.1.2 | NGO0717 | -
MNXR55424_i: FMNH2:NADP+ oxidoreductase | 2 H(+) + flavin mononucleotide + NADPH <=> FMNH2 + NADP(+) | intracellular | 1.5.1.-, 1.5.1.29, 1.5.1.38, 1.5.1.39 | MetaCyc_GI2G_367_MONOMER | -

Genes: NGO0717, MetaCyc_GI2G_367_MONOMER